One subsystem of 2702.94 (emmamglass/Gardnerella_Pangenome), a genome-scale metabolic model of Gardnerella vaginalis: 19 reactions and 23 genes.
The model file names no subsystems; reactions are grouped by the subsystem or pathway that their identifiers have in BiGG, VMH, KEGG or MetaCyc, so a group may be only a fragment of its pathway.
Identifiers like bpsp:AH67_06555 are KEGG genes, often of other species, which seem to stand in for this genome's matching genes.

1. 3-Mercaptolactate:NAD+ oxidoreductase, EC 1.1.1.27
   3-Mercaptolactate + NAD <=> Mercaptopyruvate + NADH + H+  (cytosol)
   Genes: bpsp:AH67_06555

2. CGT, EC 2.6.1.1, 2.6.1.3
   L-Glutamate + Mercaptopyruvate <=> 2-Oxoglutarate + L-Cysteine  (cytosol)
   Genes: bgx:ESN35_09405

3. L-Cysteate:2-oxoglutarate aminotransferase, EC 2.6.1.1
   L-Cysteate + 2-Oxoglutarate <=> 3-Sulfopyruvate + L-Glutamate  (cytosol)
   Genes: bgx:ESN35_09405

4. 3-Sulfino-L-Alanine:2-Oxoglutarate Aminotransferase, EC 2.6.1.1
   3-Sulfinoalanine + 2-Oxoglutarate <=> 3-Sulfinopyruvate + L-Glutamate  (cytosol)
   Genes: bgx:ESN35_09405

5. 2-keto-4-methylthiobutyrate transamination, EC 2.6.1.5, 2.6.1.57
   4-methylthio 2-oxobutyrate + L-Glutamate <=> 2-Oxoglutarate + L-Methionine  (cytosol)
   Genes: mdv:C5Q96_00430

6. 5-Methyltetrahydrofolate:L-homocysteine S-methyltransferase, EC 2.1.1.13
   5-Methyltetrahydrofolate + Homocysteine <=> L-Methionine + Tetrahydrofolate  (cytosol)
   Genes: daa:AKL17_2636

7. Methionine Adenosyltransferase, EC 2.5.1.6
   H2O + ATP + L-Methionine => Phosphate + PPi + S-Adenosyl-L-methionine + H+  (cytosol)
   Genes: btp:D805_1161

8. DNA (cytosine-5-)-methyltransferase, EC 2.1.1.37
   DNA cytosine + S-Adenosyl-L-methionine <=> DNA 5-methylcytosine + S-Adenosyl-homocysteine + H+  (cytosol)
   Genes: carg:RSJ17_01985 or rter:IDM49_00655 or mho:MHO_0360 or cbac:JI75_05965 or smf:Smon_1245 or ank:AnaeK_3948

9. S-Adenosyl-L-homocysteine homocysteinylribohydrolase, EC 3.2.2.9
   H2O + S-Adenosyl-homocysteine <=> S-Ribosylhomocysteine + Adenine  (cytosol)
   Genes: bfm:BP422_16595 or btp:D805_1494 or bka:AH68_01980

10. 5'-methylthioadenosine nucleosidase, EC 3.2.2.16, 3.2.2.9
   5-Methylthioadenosine + H2O <=> 5-Methylthio-D-ribose + Adenine  (cytosol)
   Genes: bfm:BP422_16595 or btp:D805_1494 or bka:AH68_01980

11. S-(5-deoxy-D-ribos-5-yl)-L-homocysteine homocysteine-lyase[(4S)-4,5-dihydroxypentan-2,3-dione-forming], EC 4.4.1.21
   S-Ribosylhomocysteine => N-(3-Oxododecanoyl)homoserine lactone + Homocysteine  (cytosol)
   Genes: badl:BADO_0505

12. 5-Methyltetrahydropteroyltriglutamate---Homocysteine S-Methyltransferase, EC 2.1.1.14
   5-Methyltetrahydropteroyltri-L-glutamate + Homocysteine => L-Methionine + Tetrahydropteroyltri-L-glutamate  (cytosol)
   Genes: bcat:BBCT_0859 or ard:AXF14_09265

13. ADENOSYLHOMOCYSTEINASE-RXN, EC 3.3.1.1
   H2O + S-Adenosyl-homocysteine <=> Homocysteine + Adenosine  (cytosol)
   Genes: bgx:ESN35_08800

14. L-Cysteine Hydrogen-Sulfide-Lyase (Deaminating; Pyruvate-Forming), EC 4.1.99.1, 4.4.1.1, 4.4.1.28
   L-Cysteine + H2O => H2S + NH3 + Pyruvate + H+  (cytosol)
   Genes: caer:CSV91_00195 or badl:BADO_0519

15. L-Cystine L-Cysteine-Lyase (Deaminating), EC 4.4.1.1, 4.4.1.8
   L-Cystine + H2O <=> Thiocysteine + NH3 + Pyruvate  (cytosol)
   Genes: caer:CSV91_00195 or badl:BADO_0519

16. O-Acetyl-L-Homoserine:Hydrogen Sulfide S-(3-Amino-3-Carboxypropyl)Transferase, EC 2.5.1.49, 4.2.99.10
   H2S + O-Acetyl-L-homoserine => Acetate + Homocysteine  (cytosol)
   Genes: bbp:BBPR_1213

17. Beta-cystathionase, EC 4.4.1.8
   (2R)-2-azaniumyl-4-{[(2R)-2-azaniumyl-2-carboxylatoethyl]sulfanyl}butanoate + H2O => Homocysteine + NH3 + Pyruvate  (cytosol)
   Genes: caer:CSV91_00195 or badl:BADO_0519

18. Homoserine O-Succinyltransferase, EC 2.3.1.46
   L-Homoserine + Succinyl-CoA => O-Succinyl-L-homoserine + CoA  (cytosol)
   Genes: bgx:ESN35_01705 or mfc:BRM9_1357

19. Acetyl-CoA:L-homoserine O-acetyltransferase, EC 2.3.1.31
   Acetyl-CoA + L-Homoserine => O-Acetyl-L-homoserine + CoA  (cytosol)
   Genes: bgx:ESN35_01705 or mfc:BRM9_1357

Genes: bpsp:AH67_06555, caer:CSV91_00195, badl:BADO_0519, bfm:BP422_16595, btp:D805_1494, bka:AH68_01980, bgx:ESN35_09405, carg:RSJ17_01985, rter:IDM49_00655, mho:MHO_0360, cbac:JI75_05965, smf:Smon_1245, ank:AnaeK_3948, bcat:BBCT_0859, ard:AXF14_09265, daa:AKL17_2636, bgx:ESN35_01705, mfc:BRM9_1357, bgx:ESN35_08800, btp:D805_1161, badl:BADO_0505, bbp:BBPR_1213, mdv:C5Q96_00430

Subsystem: Cysteine and methionine metabolism